bin_7_acI-B2_SEED_model (celawson87/reverseEcology): Valine, leucine and isoleucine biosynthesis
Organism: an organism or community that the file does not name
3 reactions and 4 genes.
The model file names no subsystems; reactions are grouped by the subsystem or pathway that their identifiers have in BiGG, VMH, KEGG or MetaCyc, so a group may be only a fragment of its pathway.

- 3-Methyl-2-oxobutanoate + H2O + Acetyl-CoA → H+ + 2-Isopropylmalate + CoA in the cytosol_0. 3-Carboxy-3-hydroxy-4-methylpentanoate 3-methyl-2-oxobutanoate-lyase (EC 4.1.3.12), encoded by kb|g.261695.CDS.1788.
- 2,3-Dihydroxy-3-methylvalerate → 3MOP + H2O in the cytosol_0. 2 3 Dihydroxy 3 methylpentanoate hydro lyase (EC 4.2.1.9), encoded by kb|g.261695.CDS.1006 or kb|g.261695.CDS.388 or kb|g.261695.CDS.1683.
- 2-isopropyl-3-oxosuccinate + H+ → CO2 + 4MOP in the cytosol_0. 2-Oxo-4-methyl-3-carboxypentanoate decarboxylation, encoded by unknown gene.